Methionine Metabolism in an organism or community that the file does not name
Subsystem of SRR9220398.asm1 (Gibbons-Lab/2021_microbiome_course_data), a genome-scale metabolic model of an organism or community that the file does not name. It holds 25 reactions and 22 genes.
The model file names no subsystems; reactions are grouped by the subsystem or pathway that their identifiers have in BiGG, VMH, KEGG or MetaCyc, so a group may be only a fragment of its pathway.

- 1,2-Dihydroxy-5-(methylthio)pent-1-en-3-one + O2 -> 4-Methylthio-2-oxobutanoate + Formate + H+ in the cytosol. Acireductone dioxygenase (EC 1.13.11.54), no gene assigned.
- 4-Methylthio-2-oxobutanoate + L-Glutamate <-> 2-Oxoglutarate + H+ + L-Methionine in the cytosol. Methionine transaminase (EC 2.6.1.5, 2.6.1.57), encoded by k141_449_75.
- ATP + H2O + L-Methionine -> S-Adenosyl-L-methionine + Phosphate + Diphosphate in the cytosol. Methionine adenosyltransferase (EC 2.5.1.6), encoded by k141_1049_30 or k141_425_1 or (k141_1049_30 and k141_425_1).
- S-Adenosyl-L-methionine + Cytosine <-> 5-Methylcytosine + S-Adenosyl-L-homocysteine + H+ in the cytosol. Cytosine 5 methyltransferase (EC 2.1.1.37), no gene assigned.
- S-Adenosyl-L-homocysteine + H2O -> Adenine + S-Ribosyl-L-homocysteine in the cytosol. S-adenosylhomocysteine nucleosidase (EC 3.2.2.9), encoded by k141_1405_2.
- S-Ribosyl-L-homocysteine -> 4,5-dihydroxy-2,3-pentanedione + L-Homocysteine in the cytosol. S-ribosylhomocysteine cleavage enzyme (EC 4.4.1.21), encoded by k141_132_2 or k141_449_88.
- S-Adenosyl-L-homocysteine + H2O <-> Adenosine + L-Homocysteine in the cytosol. Adenosylhomocysteinase (EC 3.3.1.1), encoded by k141_1405_2.
- L-Homocysteine + L-Serine -> L-Cystathionine + H2O in the cytosol. Cystathionine beta synthase (EC 4.2.1.22), encoded by k141_449_86.
- L-Cystathionine + H2O -> 2-Oxobutanoate + L-Cysteine + Ammonium in the cytosol. Cystathionine g lyase (EC 4.4.1.1), encoded by k141_449_87 or k141_492_2.
- O Acetyl L homoserine + L-Cysteine <-> Acetate + L-Cystathionine + H+ in the cytosol. Metb1 (rev) (EC 2.5.1.48), encoded by k141_449_87.
- Acetate + H+ + L-Homocysteine + Sulfite + Oxidized thioredoxin -> O Acetyl L homoserine + Reduced thioredoxin + Thiosulfate in the cytosol. HCYSS2, encoded by k141_509_1.
- O Acetyl L homoserine + Methanethiol -> Acetate + H+ + L-Methionine in the cytosol. O acetylhomoserine  thiol  lyase (EC 2.5.1.49), encoded by k141_509_1 or (k141_304_51 and k141_509_1).
- H2O + L-Methionine -> 2-Oxobutanoate + Methanethiol + Ammonium in the cytosol. Methionine g lyase (EC 4.4.1.11), encoded by k141_449_87 or k141_492_2.
- L-Homocysteine + 5 Methyltetrahydropteroyltri L glutamate C25H36N8O12 <-> Tetrahydropteroyltri L glutamate C24H34N8O12 + L-Methionine in the cytosol. MS_1, encoded by k141_205_43.
- O Acetyl L homoserine + Hydrogen sulfide -> Acetate + H+ + L-Homocysteine in the cytosol. O acetylhomoserine  thiol  lyase (EC 2.5.1.49), encoded by k141_449_87 or k141_509_1.
- S-Adenosyl-L-methionine + L-Homocysteine -> S-Adenosyl-L-homocysteine + H+ + L-Methionine in the cytosol. Homocysteine S-methyltransferase (EC 2.1.1.10), encoded by k141_533_45 or k141_588_2.
- 5-Methyltetrahydrofolate + L-Homocysteine -> H+ + L-Methionine + 5,6,7,8-Tetrahydrofolate in the cytosol. Methionine synthase (EC 2.1.1.13), encoded by k141_588_2.
- Hydrogen sulfide + O-Succinyl-L-homoserine <-> L-Homocysteine + Succinate + H+ in the cytosol. O succinylhomoserine lyase  H2S (EC 2.5.1.-, 2.5.1.48), encoded by k141_449_87.
- Hydrogen sulfide + O-Succinyl-L-homoserine <-> H+ + L-Homocysteine + Succinate in the cytosol. O-succinylhomoserine lyase (H2S) (EC 2.5.1.-, 2.5.1.48), encoded by k141_449_87 or k141_509_1.
- L-Methionine Sulfoxide + Reduced thioredoxin -> H2O + L-Methionine + Oxidized thioredoxin in the cytosol. L-methionine-S-oxide reductase (EC 1.8.4.13, 1.8.4.14), encoded by k141_138_48 or k141_239_28 or k141_489_56 or k141_492_11 or k141_494_58 or k141_558_25 or (k141_138_48 and k141_239_28) or (k141_138_48 and k141_492_11) or (k141_138_48 and k141_494_58) or (k141_138_48 and k141_558_25).
- L-methionine-R-sulfoxide + Reduced thioredoxin -> H2O + L-Methionine + Oxidized thioredoxin in the cytosol. L-methionine-R-sulfoxide reductase (EC 1.8.4.14), encoded by k141_138_48 or k141_489_56 or k141_492_11 or k141_558_25 or (k141_138_48 and k141_489_56) or (k141_138_48 and k141_492_11) or (k141_138_48 and k141_558_25).
- L-Cystathionine + H2O -> L-Homocysteine + Ammonium + Pyruvate in the cytosol. Cystathionine b-lyase (EC 4.4.1.8), encoded by k141_1197_55 or k141_205_50 or k141_449_87 or k141_492_2.
- L-Cysteine + O-Succinyl-L-homoserine -> L-Cystathionine + H+ + Succinate in the cytosol. O-succinylhomoserine lyase (L-cysteine) (EC 2.5.1.48), encoded by k141_449_87 or k141_492_2 or k141_509_1.
- L-Homoserine + Succinyl-CoA -> CoA + O-Succinyl-L-homoserine in the cytosol. Homoserine O-succinyltransferase (EC 2.3.1.46), no gene assigned.
- H2O + O-Succinyl-L-homoserine -> 2-Oxobutanoate + H+ + Ammonium + Succinate in the cytosol. O succinylhomoserine lyase  elimination   reversible (EC 2.5.1.48, 4.2.99.9), encoded by k141_449_87.